Cardiolipin Biosynthesis CL(12:0/i-15:0/i-19:0/24:0) (SMP0621046)

Organism: Rattus norvegicus
Category: Metabolite Pathway / Metabolic
Propagated by homology from SMP0194119

Summary
Cardiolipin (CL) is an important component of the inner mitochondrial membrane where it constitutes about 20% of the total lipid composition. It is essential for the optimal function of numerous enzymes that are involved in mitochondrial energy metabolism (Wikipedia). Cardiolipin biosynthesis occurs mainly in the mitochondria, but there also exists an alternative synthesis route for CDP-diacylglycerol that takes place in the endoplasmic reticulum. This second route may supplement this pathway. All membrane-localized enzymes are coloured dark green in the image. First, dihydroxyacetone phosphate (or glycerone phosphate) from glycolysis is used by the cytosolic enzyme glycerol-3-phosphate dehydrogenase [NAD(+)] to synthesize sn-glycerol 3-phosphate. Second, the mitochondrial outer membrane enzyme glycerol-3-phosphate acyltransferase esterifies an acyl-group to the sn-1 position of sn-glycerol 3-phosphate to form 1-acyl-sn-glycerol 3-phosphate (lysophosphatidic acid or LPA). Third, the enzyme 1-acyl-sn-glycerol-3-phosphate acyltransferase converts LPA into phosphatidic acid (PA or 1,2-diacyl-sn-glycerol 3-phosphate) by esterifying an acyl-group to the sn-2 position of the glycerol backbone. PA is then transferred to the inner mitochondrial membrane to continue cardiolipin synthesis. Fourth, magnesium-dependent phosphatidate cytidylyltransferase catalyzes the conversion of PA into CDP-diacylglycerol. Fifth, CDP-diacylglycerol--glycerol-3-phosphate 3-phosphatidyltransferase synthesizes phosphatidylglycerophosphate (PGP). Sixth, phosphatidylglycerophosphatase and protein-tyrosine phosphatase dephosphorylates PGP to form phosphatidylglycerol (PG). Last, cardiolipin synthase catalyzes the synthesis of cardiolipin by transferring a phosphatidyl group from a second CDP-diacylglycerol to PG. It requires a divalent metal cation cofactor.

References
PMID 15057822, PMID 22673903, PMID 15489334, PMID 15632090